One subsystem of AGORA2 Clostridium innocuum 2959, a genome-scale metabolic model of Clostridium innocuum 2959, version 2.01: 123 reactions and 300 genes.

reaction | equation | compartment | EC | gene rule | PMID
3-Methyl-2-oxopentanoate transport via proton symport reversible | 3-methyl-2-oxopentanoate [extracellular space] + H+ [extracellular space] ⇌ 3-methyl-2-oxopentanoate [cytosol] + H+ [cytosol] | several | - | - | -
trans-4-hydroxy-L-proline transport | trans-4-hydroxy-L-proline [extracellular space] + H+ [extracellular space] ⇌ trans-4-hydroxy-L-proline [cytosol] + H+ [cytosol] | several | - | - | -
Acetaldehyde Reversible Transport | Acetaldehyde [extracellular space] ⇌ Acetaldehyde [cytosol] | several | - | - | -
N-Acetyl-D-glucosamine transport via PEP:Pyr PTS | N-acetyl-D-glucosamine [extracellular space] + Phosphoenolpyruvate [cytosol] → N-acetyl-D-glucosamine 6-phosphate(2-) [cytosol] + Pyruvate [cytosol] | several | 2.7.1.69 | g.32468.CDS.895 and g.32468.CDS.2586 and unknown genes | -
acetate transporter | Acetate [extracellular space] ⇌ Acetate [cytosol] | several | - | - | -
L-alanyl-L-aspartate transport via ABC system | L-alanyl-L-aspartate [extracellular space] + ATP [cytosol] + H2O [cytosol] → ADP [cytosol] + L-alanyl-L-aspartate [cytosol] + H+ [cytosol] + phosphate [cytosol] | several | - | (g.32468.CDS.1640 or g.32468.CDS.2720) or (g.32468.CDS.1553 or g.32468.CDS.2400) or (g.32468.CDS.1615 or g.32468.CDS.2018) or g.32468.CDS.2044 or g.32468.CDS.1642 | -
L-alanyl-L-glutamine transport via ABC system | L-alanyl-L-glutamine [extracellular space] + ATP [cytosol] + H2O [cytosol] → ADP [cytosol] + L-alanyl-L-glutamine [cytosol] + H+ [cytosol] + phosphate [cytosol] | several | - | (g.32468.CDS.2720 or g.32468.CDS.1640) or (g.32468.CDS.2400 or g.32468.CDS.1553) or (g.32468.CDS.2018 or g.32468.CDS.1615) or g.32468.CDS.2044 or g.32468.CDS.1642 | -
L-alanyl-L-glutamate transport via ABC system | L-alanyl-L-glutamate [extracellular space] + ATP [cytosol] + H2O [cytosol] → ADP [cytosol] + L-alanyl-L-glutamate [cytosol] + H+ [cytosol] + phosphate [cytosol] | several | - | (g.32468.CDS.1640 or g.32468.CDS.2720) or (g.32468.CDS.2400 or g.32468.CDS.1553) or (g.32468.CDS.1615 or g.32468.CDS.2018) or g.32468.CDS.2044 or g.32468.CDS.1642 | -
L-alanylglycine transport via ABC system | L-alanylglycine [extracellular space] + ATP [cytosol] + H2O [cytosol] → ADP [cytosol] + L-alanylglycine [cytosol] + H+ [cytosol] + phosphate [cytosol] | several | - | (g.32468.CDS.1640 or g.32468.CDS.2720) or (g.32468.CDS.2400 or g.32468.CDS.1553) or (g.32468.CDS.1615 or g.32468.CDS.2018) or g.32468.CDS.2044 or g.32468.CDS.1642 | -
L-alanyl-L-histidine transport via ABC system | L-alanyl-L-histidine [extracellular space] + ATP [cytosol] + H2O [cytosol] → ADP [cytosol] + L-alanyl-L-histidine [cytosol] + H+ [cytosol] + phosphate [cytosol] | several | - | (g.32468.CDS.2720 or g.32468.CDS.1640) or (g.32468.CDS.2400 or g.32468.CDS.1553) or (g.32468.CDS.1615 or g.32468.CDS.2018) or g.32468.CDS.2044 or g.32468.CDS.1642 | -
L-alanyl-L-leucine transport via ABC system | L-alanyl-L-leucine [extracellular space] + ATP [cytosol] + H2O [cytosol] → ADP [cytosol] + L-alanyl-L-leucine [cytosol] + H+ [cytosol] + phosphate [cytosol] | several | - | (g.32468.CDS.1640 or g.32468.CDS.2720) or (g.32468.CDS.1553 or g.32468.CDS.2400) or (g.32468.CDS.1615 or g.32468.CDS.2018) or g.32468.CDS.2044 or g.32468.CDS.1642 | -
L-alanyl-L-threonine transport via ABC system | L-alanyl-L-threonine [extracellular space] + ATP [cytosol] + H2O [cytosol] → ADP [cytosol] + L-alanyl-L-threonine [cytosol] + H+ [cytosol] + phosphate [cytosol] | several | - | (g.32468.CDS.1640 or g.32468.CDS.2720) or (g.32468.CDS.2400 or g.32468.CDS.1553) or (g.32468.CDS.1615 or g.32468.CDS.2018) or g.32468.CDS.2044 or g.32468.CDS.1642 | -
arbutin transport via PEP:Pyr PTS | Arbutin [extracellular space] + Phosphoenolpyruvate [cytosol] → Arbutin 6-phosphate [cytosol] + Pyruvate [cytosol] | several | - | g.32468.CDS.895 and (g.32468.CDS.4410 or g.32468.CDS.142 or g.32468.CDS.1614 or g.32468.CDS.3226 or g.32468.CDS.2387 or g.32468.CDS.1581 or g.32468.CDS.404 or g.32468.CDS.1652 or g.32468.CDS.4552 or g.32468.CDS.2254 or g.32468.CDS.2810 or g.32468.CDS.3420) and g.32468.CDS.2586 and (g.32468.CDS.2254 or g.32468.CDS.2810 or g.32468.CDS.3420 or g.32468.CDS.4552 or g.32468.CDS.1581 or g.32468.CDS.404 or g.32468.CDS.1652 or g.32468.CDS.4410 or g.32468.CDS.142 or g.32468.CDS.1614 or g.32468.CDS.3226 or g.32468.CDS.2387) and (g.32468.CDS.4552 or g.32468.CDS.3420 or g.32468.CDS.2810 or g.32468.CDS.2254 or g.32468.CDS.2387 or g.32468.CDS.3226 or g.32468.CDS.142 or g.32468.CDS.1614 or g.32468.CDS.4410 or g.32468.CDS.1652 or g.32468.CDS.404 or g.32468.CDS.1581) | -
L-arabinose transport via ABC system | L-arabinose [extracellular space] + ATP [cytosol] + H2O [cytosol] → ADP [cytosol] + L-arabinose [cytosol] + H+ [cytosol] + phosphate [cytosol] | several | 3.6.3.17 | (unknown gene and g.32468.CDS.4103 and unknown gene) or (g.32468.CDS.3202 or g.32468.CDS.3528) | -
Biotin transport via ABC system | ATP [cytosol] + Biotin [extracellular space] + H2O [cytosol] → ADP [cytosol] + Biotin [cytosol] + H+ [cytosol] + phosphate [cytosol] | several | - | 999413.4.2497_16.peg | -
Butyrate Transport via Proton Symport, Reversible | Butyrate [extracellular space] + H+ [extracellular space] ⇌ Butyrate [cytosol] + H+ [cytosol] | several | - | - | -
Calcium transport via proton antiport, irreversible | calcium(2+) [extracellular space] + H+ [cytosol] → calcium(2+) [cytosol] + H+ [extracellular space] | several | - | - | -
cadmium transport out via ABC system | ATP [cytosol] + Cadmium [cytosol] + H2O [cytosol] → ADP [cytosol] + Cadmium [extracellular space] + H+ [cytosol] + phosphate [cytosol] | several | 3.6.3.3, 3.6.3.46 | g.32468.CDS.2916 or g.32468.CDS.3688 | -
cellobiose transport via PEPPyr PTS | cellobiose [extracellular space] + Phosphoenolpyruvate [cytosol] → 6-Phospho-beta-D-glucosyl-(1,4)-D-glucose [cytosol] + Pyruvate [cytosol] | several | - | ((g.32468.CDS.2982 or g.32468.CDS.2445 or g.32468.CDS.4870 or g.32468.CDS.1257 or g.32468.CDS.1104 or g.32468.CDS.4134 or g.32468.CDS.1959 or g.32468.CDS.766 or g.32468.CDS.1009 or g.32468.CDS.630 or g.32468.CDS.1406 or g.32468.CDS.407 or g.32468.CDS.1601 or g.32468.CDS.1177 or g.32468.CDS.2487 or g.32468.CDS.2995 or g.32468.CDS.3315) and (g.32468.CDS.595 or g.32468.CDS.3018 or g.32468.CDS.4845 or g.32468.CDS.2649 or g.32468.CDS.1714 or g.32468.CDS.1305 or g.32468.CDS.1264 or g.32468.CDS.1949 or g.32468.CDS.1274 or g.32468.CDS.190 or g.32468.CDS.2879 or g.32468.CDS.1722 or g.32468.CDS.2004 or g.32468.CDS.888 or g.32468.CDS.488 or g.32468.CDS.4748 or g.32468.CDS.335 or g.32468.CDS.1078)) or (g.32468.CDS.781 or g.32468.CDS.849 or g.32468.CDS.2061 or g.32468.CDS.1894 or g.32468.CDS.1512 or g.32468.CDS.1278 or g.32468.CDS.882 or g.32468.CDS.1808 or g.32468.CDS.2576 or g.32468.CDS.1095 or g.32468.CDS.1845) | -
L-cysteinylglycine transport via ABC system | ATP [cytosol] + L-cysteinylglycine [extracellular space] + H2O [cytosol] → ADP [cytosol] + L-cysteinylglycine [cytosol] + H+ [cytosol] + phosphate [cytosol] | several | - | (g.32468.CDS.2720 or g.32468.CDS.1640) or (g.32468.CDS.1553 or g.32468.CDS.2400) or (g.32468.CDS.2018 or g.32468.CDS.1615) or g.32468.CDS.2044 or g.32468.CDS.1642 | -
CO2 Transporter via Diffusion | CO2 [extracellular space] ⇌ CO2 [cytosol] | several | - | - | -
cobalt transport in/out via permease (no H+) | Co2+ [cytosol] ⇌ Co2+ [extracellular space] | several | - | g.32468.CDS.2358 or g.32468.CDS.3305 | -
chromate transport out via proton antiport | chromate [cytosol] + H+ [extracellular space] ⇌ chromate [extracellular space] + H+ [cytosol] | several | - | g.32468.CDS.391 or g.32468.CDS.527 or g.32468.CDS.4736 or g.32468.CDS.4160 | -
Gemcitabine (2,2-difluorodeoxycytidine) Purine nucleoside ABC transporter | ATP [cytosol] + Gemcitabine [extracellular space] + H2O [cytosol] → ADP [cytosol] + Gemcitabine [cytosol] + H+ [cytosol] + phosphate [cytosol] | several | - | - | -
2,2-Difluorodeoxyuridine export | 2,2-Difluorodeoxyuridine [cytosol] → 2,2-Difluorodeoxyuridine [extracellular space] | several | - | - | -
Deoxyribose transport via ABC system | ATP [cytosol] + 2-deoxy-D-ribose [extracellular space] + H2O [cytosol] → ADP [cytosol] + 2-deoxy-D-ribose [cytosol] + H+ [cytosol] + phosphate [cytosol] | several | - | unknown gene and g.32468.CDS.3146 and unknown genes | -
D-Lactate Transport via Proton Symport | H+ [extracellular space] + D-lactate [extracellular space] ⇌ H+ [cytosol] + D-lactate [cytosol] | several | - | - | -
ethanol reversible transport via proton symport | Ethanol [extracellular space] + H+ [extracellular space] ⇌ Ethanol [cytosol] + H+ [cytosol] | several | - | - | -
iron (II) transport via ABC system | ATP [cytosol] + Fe2+ [extracellular space] + H2O [cytosol] → ADP [cytosol] + Fe2+ [cytosol] + H+ [cytosol] + phosphate [cytosol] | several | - | g.32468.CDS.4303 or g.32468.CDS.3776 or g.32468.CDS.4246 or g.32468.CDS.4627 | -
iron (III) transport via ABC system | ATP [cytosol] + Fe3+ [extracellular space] + H2O [cytosol] → ADP [cytosol] + Fe3+ [cytosol] + H+ [cytosol] + phosphate [cytosol] | several | 3.6.3.30 | - | -
formate transport via diffusion | Formate [extracellular space] ⇌ Formate [cytosol] | several | - | - | -
D-fructose transport via PEP:Pyr PTS | D-Fructose [extracellular space] + Phosphoenolpyruvate [cytosol] → D-Fructose 1-phosphate [cytosol] + Pyruvate [cytosol] | several | - | g.32468.CDS.895 and (g.32468.CDS.1063 or g.32468.CDS.2704 or g.32468.CDS.2953 or g.32468.CDS.1431 or g.32468.CDS.640) and (g.32468.CDS.484 or g.32468.CDS.748 or g.32468.CDS.1340 or g.32468.CDS.2953 or g.32468.CDS.1190 or g.32468.CDS.2431 or g.32468.CDS.1698 or g.32468.CDS.1431) and g.32468.CDS.2586 and (g.32468.CDS.2953 or g.32468.CDS.2704 or g.32468.CDS.1936 or g.32468.CDS.640 or g.32468.CDS.1249 or g.32468.CDS.2876 or g.32468.CDS.992 or g.32468.CDS.1063 or g.32468.CDS.1431) | -
fumarate irreversible transport via symport | Fumarate [extracellular space] + H+ [extracellular space] → Fumarate [cytosol] + H+ [cytosol] | several | - | - | -
Galactitol transport via PEP:Pyr PTS | galactitol [extracellular space] + Phosphoenolpyruvate [cytosol] → Galactitol 1-phosphate [cytosol] + Pyruvate [cytosol] | several | - | (g.32468.CDS.551 or g.32468.CDS.1312 or g.32468.CDS.1610 or g.32468.CDS.2507 or g.32468.CDS.999) and (g.32468.CDS.787 or g.32468.CDS.2367 or g.32468.CDS.2571 or g.32468.CDS.1169 or g.32468.CDS.1566 or g.32468.CDS.362) and g.32468.CDS.2586 and (g.32468.CDS.1101 or g.32468.CDS.1082 or g.32468.CDS.2469 or g.32468.CDS.2936 or g.32468.CDS.1929) and g.32468.CDS.895 | -
D-galactose transport via ABC system | ATP [cytosol] + D-Galactose [extracellular space] + H2O [cytosol] → ADP [cytosol] + D-Galactose [cytosol] + H+ [cytosol] + phosphate [cytosol] | several | 3.6.3.17 | - | -
D-glucosamine transport via PEP:Pyr PTS | D-Glucosamine [extracellular space] + Phosphoenolpyruvate [cytosol] → D-Glucosamine 6-phosphate [cytosol] + Pyruvate [cytosol] | several | - | g.32468.CDS.895 and g.32468.CDS.2586 | -
D-glucose transport via ABC system | ATP [cytosol] + D-glucose [extracellular space] + H2O [cytosol] → ADP [cytosol] + D-glucose [cytosol] + H+ [cytosol] + phosphate [cytosol] | several | 3.6.3.17 | (unknown gene and g.32468.CDS.4103 and unknown gene) or (g.32468.CDS.3202 or g.32468.CDS.3528) | -
D-glucose transport via PEP:Pyr PTS | D-glucose [extracellular space] + Phosphoenolpyruvate [cytosol] → D-Glucose 6-phosphate [cytosol] + Pyruvate [cytosol] | several | - | ((g.32468.CDS.1154 or g.32468.CDS.4719) and (g.32468.CDS.1154 or g.32468.CDS.4719) and (g.32468.CDS.4719 or g.32468.CDS.1154 or g.32468.CDS.1256)) or (g.32468.CDS.2586 and (g.32468.CDS.1154 or g.32468.CDS.4719) and g.32468.CDS.895 and (g.32468.CDS.4719 or g.32468.CDS.1154) and (g.32468.CDS.4719 or g.32468.CDS.1154 or g.32468.CDS.1256)) or ((g.32468.CDS.865 or g.32468.CDS.559 or g.32468.CDS.1109) and (g.32468.CDS.559 or g.32468.CDS.865 or g.32468.CDS.1109)) | -
Glycyl-L-asparagine transport via ABC system | ATP [cytosol] + Glycyl-L-asparagine [extracellular space] + H2O [cytosol] → ADP [cytosol] + Glycyl-L-asparagine [cytosol] + H+ [cytosol] + phosphate [cytosol] | several | - | (g.32468.CDS.1640 or g.32468.CDS.2720) or (g.32468.CDS.2400 or g.32468.CDS.1553) or (g.32468.CDS.2018 or g.32468.CDS.1615) or g.32468.CDS.2044 or g.32468.CDS.1642 | -
Glycyl-L-aspartate transport via ABC system | ATP [cytosol] + Glycyl-L-aspartate [extracellular space] + H2O [cytosol] → ADP [cytosol] + Glycyl-L-aspartate [cytosol] + H+ [cytosol] + phosphate [cytosol] | several | - | (g.32468.CDS.1640 or g.32468.CDS.2720) or (g.32468.CDS.1553 or g.32468.CDS.2400) or (g.32468.CDS.2018 or g.32468.CDS.1615) or g.32468.CDS.2044 or g.32468.CDS.1642 | -
Glycine betaine transport via ABC system | ATP [cytosol] + glycine betaine [extracellular space] + H2O [cytosol] → ADP [cytosol] + glycine betaine [cytosol] + H+ [cytosol] + phosphate [cytosol] | several | - | (g.32468.CDS.666 or g.32468.CDS.562 or g.32468.CDS.4100) or g.32468.CDS.4241 | -
sn-Glycerol 3-phosphate transport via ABC system | ATP [cytosol] + Glycerol 3-phosphate [extracellular space] + H2O [cytosol] → ADP [cytosol] + Glycerol 3-phosphate [cytosol] + H+ [cytosol] + phosphate [cytosol] | several | 3.6.3.20 | g.32468.CDS.3424 or g.32468.CDS.4419 | -
Gly-Cys ABC transporter | ATP [cytosol] + Gly-Cys [extracellular space] + H2O [cytosol] → ADP [cytosol] + Gly-Cys [cytosol] + H+ [cytosol] + phosphate [cytosol] | several | - | (g.32468.CDS.2720 or g.32468.CDS.1640) or (g.32468.CDS.2400 or g.32468.CDS.1553) or (g.32468.CDS.2018 or g.32468.CDS.1615) or g.32468.CDS.2044 or g.32468.CDS.1642 | -
Glycyl-L-glutamine transport via ABC system | ATP [cytosol] + Glycyl-L-glutamine [extracellular space] + H2O [cytosol] → ADP [cytosol] + Glycyl-L-glutamine [cytosol] + H+ [cytosol] + phosphate [cytosol] | several | - | (g.32468.CDS.2720 or g.32468.CDS.1640) or (g.32468.CDS.1553 or g.32468.CDS.2400) or (g.32468.CDS.2018 or g.32468.CDS.1615) or g.32468.CDS.2044 or g.32468.CDS.1642 | -
Glycyl-L-glutamate transport via ABC system | ATP [cytosol] + Glycyl-L-glutamate [extracellular space] + H2O [cytosol] → ADP [cytosol] + Glycyl-L-glutamate [cytosol] + H+ [cytosol] + phosphate [cytosol] | several | - | (g.32468.CDS.2720 or g.32468.CDS.1640) or (g.32468.CDS.1553 or g.32468.CDS.2400) or (g.32468.CDS.2018 or g.32468.CDS.1615) or g.32468.CDS.2044 or g.32468.CDS.1642 | -
Transport of Glycylleucine by the Apical Pept1 Amino Acid Transporters | Glycylleucine [extracellular space] + H+ [extracellular space] → Glycylleucine [cytosol] + H+ [cytosol] | several | - | (g.32468.CDS.1640 or g.32468.CDS.2720) or (g.32468.CDS.2400 or g.32468.CDS.1553) or (g.32468.CDS.2018 or g.32468.CDS.1615) or g.32468.CDS.2044 or g.32468.CDS.1642 | -
Glycyl-L-methionine transport via ABC system | ATP [cytosol] + Glycyl-L-methionine [extracellular space] + H2O [cytosol] → ADP [cytosol] + Glycyl-L-methionine [cytosol] + H+ [cytosol] + phosphate [cytosol] | several | - | (g.32468.CDS.2720 or g.32468.CDS.1640) or (g.32468.CDS.1553 or g.32468.CDS.2400) or (g.32468.CDS.1615 or g.32468.CDS.2018) or g.32468.CDS.2044 or g.32468.CDS.1642 | -
Glycyl-L-phenylalanine transport via ABC system | ATP [cytosol] + Glycylphenylalanine [extracellular space] + H2O [cytosol] → ADP [cytosol] + Glycylphenylalanine [cytosol] + H+ [cytosol] + phosphate [cytosol] | several | - | (g.32468.CDS.1640 or g.32468.CDS.2720) or (g.32468.CDS.1553 or g.32468.CDS.2400) or (g.32468.CDS.1615 or g.32468.CDS.2018) or g.32468.CDS.2044 or g.32468.CDS.1642 | -
Glycyl-L-proline transport via ABC system | ATP [cytosol] + Glycylproline [extracellular space] + H2O [cytosol] → ADP [cytosol] + Glycylproline [cytosol] + H+ [cytosol] + phosphate [cytosol] | several | - | (g.32468.CDS.1640 or g.32468.CDS.2720) or (g.32468.CDS.1553 or g.32468.CDS.2400) or (g.32468.CDS.1615 or g.32468.CDS.2018) or g.32468.CDS.2044 or g.32468.CDS.1642 | -
Glycyl-L-tyrosine transport via ABC system | ATP [cytosol] + Glycyl-L-tyrosine [extracellular space] + H2O [cytosol] → ADP [cytosol] + Glycyl-L-tyrosine [cytosol] + H+ [cytosol] + phosphate [cytosol] | several | - | (g.32468.CDS.2720 or g.32468.CDS.1640) or (g.32468.CDS.2400 or g.32468.CDS.1553) or (g.32468.CDS.1615 or g.32468.CDS.2018) or g.32468.CDS.2044 or g.32468.CDS.1642 | -
guanine transport in via proton symport | Guanine [extracellular space] + H+ [extracellular space] → Guanine [cytosol] + H+ [cytosol] | several | - | - | -
H2O Transport via Diffusion | H2O [extracellular space] ⇌ H2O [cytosol] | several | - | - | -
hydrogen transport | Hydrogen [cytosol] ⇌ Hydrogen [extracellular space] | several | - | - | -
Heme transport via ABC system | ATP [cytosol] + H2O [cytosol] + Protoheme [extracellular space] → ADP [cytosol] + H+ [cytosol] + Protoheme [cytosol] + phosphate [cytosol] | several | 3.6.3.41 | - | -
Mercury (Hg+2) ABC transporter | ATP [cytosol] + H2O [cytosol] + Hg2+ [cytosol] → ADP [cytosol] + H+ [cytosol] + Hg2+ [extracellular space] + phosphate [cytosol] | several | - | g.32468.CDS.2916 or g.32468.CDS.3688 | -
Hypoxanthine transport irreversible | Hypoxanthine [extracellular space] → Hypoxanthine [cytosol] | several | - | g.32468.CDS.515 or g.32468.CDS.2498 | -
L-isoleucine transport via ABC system | ATP [cytosol] + H2O [cytosol] + L-isoleucine [extracellular space] → ADP [cytosol] + H+ [cytosol] + L-isoleucine [cytosol] + phosphate [cytosol] | several | - | 999413.4.1722_22.peg or 999413.4.1723_23.peg or 999413.4.1724_26.peg or 999413.4.1725_25.peg or 999413.4.1726_24.peg | -
L-isoleucine reversible transport via proton symport | H+ [extracellular space] + L-isoleucine [extracellular space] ⇌ H+ [cytosol] + L-isoleucine [cytosol] | several | - | g.32468.CDS.1620 or (g.32468.CDS.3476 or g.32468.CDS.3668) | -
Transport of L-Isoleucine  via Sodium Symport | L-isoleucine [extracellular space] + Sodium [extracellular space] → L-isoleucine [cytosol] + Sodium [cytosol] | several | - | 999413.4.1807_27.peg | -
Inulin import through ABC transport system | ATP [cytosol] + H2O [cytosol] + Chicory inulin [extracellular space] → ADP [cytosol] + H+ [cytosol] + Chicory inulin [cytosol] + phosphate [cytosol] | several | - | - | -
L-leucine transport via ABC system | ATP [cytosol] + H2O [cytosol] + L-leucine [extracellular space] → ADP [cytosol] + H+ [cytosol] + L-leucine [cytosol] + phosphate [cytosol] | several | - | 999413.4.1722_22.peg or 999413.4.1723_23.peg or 999413.4.1724_26.peg or 999413.4.1725_25.peg or 999413.4.1726_24.peg | -
L-leucine reversible transport via proton symport | H+ [extracellular space] + L-leucine [extracellular space] ⇌ H+ [cytosol] + L-leucine [cytosol] | several | - | g.32468.CDS.1620 or (g.32468.CDS.3668 or g.32468.CDS.3476) | -
Transport of L-Leucine via Sodium Symport | L-leucine [extracellular space] + Sodium [extracellular space] → L-leucine [cytosol] + Sodium [cytosol] | several | - | 999413.4.1807_27.peg | -
L-lysine reversible transport via proton symport | H+ [extracellular space] + L-lysine [extracellular space] ⇌ H+ [cytosol] + L-lysine [cytosol] | several | - | 999413.4.4333_23.peg | -
maltose transport via ABC system | ATP [cytosol] + H2O [cytosol] + Maltose [extracellular space] → ADP [cytosol] + H+ [cytosol] + Maltose [cytosol] + phosphate [cytosol] | several | 3.6.3.19 | (g.32468.CDS.4103 and unknown genes or (g.32468.CDS.3528 or g.32468.CDS.3202) | -
maltose transport via PEP:Pyr PTS | Maltose [extracellular space] + Phosphoenolpyruvate [cytosol] → Maltose 6-phosphate [cytosol] + Pyruvate [cytosol] | several | - | (g.32468.CDS.1109 or g.32468.CDS.559 or g.32468.CDS.865) and (g.32468.CDS.865 or g.32468.CDS.559 or g.32468.CDS.1109) and g.32468.CDS.895 and g.32468.CDS.2586 | -
mannotriose transport via ABC transporter | ATP [cytosol] + H2O [cytosol] + mannotriose (beta-1,4) [extracellular space] → ADP [cytosol] + H+ [cytosol] + mannotriose (beta-1,4) [cytosol] + phosphate [cytosol] | several | - | - | -
mannose transport via ABC transporter | ATP [cytosol] + H2O [cytosol] + D-Mannose [extracellular space] → ADP [cytosol] + H+ [cytosol] + D-Mannose [cytosol] + phosphate [cytosol] | several | - | - | -
D-mannose transport via PEP:Pyr PTS | D-Mannose [extracellular space] + Phosphoenolpyruvate [cytosol] → D-Mannose 6-phosphate [cytosol] + Pyruvate [cytosol] | several | - | (g.32468.CDS.1476 or g.32468.CDS.1525 or g.32468.CDS.1540 or g.32468.CDS.1586 or g.32468.CDS.1094 or g.32468.CDS.4361 or g.32468.CDS.1482 or g.32468.CDS.1408 or g.32468.CDS.3 or g.32468.CDS.4883 or g.32468.CDS.4320 or g.32468.CDS.2020 or g.32468.CDS.810 or g.32468.CDS.780 or g.32468.CDS.1391 or g.32468.CDS.934 or g.32468.CDS.294 or g.32468.CDS.3764 or g.32468.CDS.3867 or g.32468.CDS.381 or g.32468.CDS.72 or g.32468.CDS.663 or g.32468.CDS.3421 or g.32468.CDS.788 or g.32468.CDS.1998 or g.32468.CDS.3833 or g.32468.CDS.1180 or g.32468.CDS.916 or g.32468.CDS.981 or g.32468.CDS.325) or ((g.32468.CDS.550 or g.32468.CDS.900 or g.32468.CDS.899 or g.32468.CDS.806 or g.32468.CDS.337 or g.32468.CDS.1817 or g.32468.CDS.252 or g.32468.CDS.1623 or g.32468.CDS.418 or g.32468.CDS.1596 or g.32468.CDS.2344 or g.32468.CDS.1975 or g.32468.CDS.820 or g.32468.CDS.1468 or g.32468.CDS.541 or g.32468.CDS.1174 or g.32468.CDS.262 or g.32468.CDS.1036 or g.32468.CDS.1142 or g.32468.CDS.3962 or g.32468.CDS.82 or g.32468.CDS.1697 or g.32468.CDS.4678 or g.32468.CDS.1326 or g.32468.CDS.399 or g.32468.CDS.3027 or g.32468.CDS.1854 or g.32468.CDS.1337 or g.32468.CDS.451 or g.32468.CDS.1715 or g.32468.CDS.1499) and g.32468.CDS.895 and (g.32468.CDS.878 or g.32468.CDS.349 or g.32468.CDS.1337 or g.32468.CDS.451 or g.32468.CDS.1655 or g.32468.CDS.5 or g.32468.CDS.513 or g.32468.CDS.1662 or g.32468.CDS.1973 or g.32468.CDS.1212 or g.32468.CDS.1036 or g.32468.CDS.2682 or g.32468.CDS.1355 or g.32468.CDS.1386 or g.32468.CDS.3445 or g.32468.CDS.4926 or g.32468.CDS.1817 or g.32468.CDS.252 or g.32468.CDS.361 or g.32468.CDS.4155 or g.32468.CDS.230 or g.32468.CDS.1279 or g.32468.CDS.279 or g.32468.CDS.627 or g.32468.CDS.1224) and g.32468.CDS.2586 and (g.32468.CDS.399 or g.32468.CDS.1715 or g.32468.CDS.1854 or g.32468.CDS.1337 or g.32468.CDS.3599 or g.32468.CDS.451 or g.32468.CDS.1682 or g.32468.CDS.148 or g.32468.CDS.379 or g.32468.CDS.1697 or g.32468.CDS.4678 or g.32468.CDS.1326 or g.32468.CDS.1189 or g.32468.CDS.4020 or g.32468.CDS.17 or g.32468.CDS.1733 or g.32468.CDS.1142 or g.32468.CDS.1036 or g.32468.CDS.2703 or g.32468.CDS.1091 or g.32468.CDS.418 or g.32468.CDS.1596 or g.32468.CDS.1623 or g.32468.CDS.252 or g.32468.CDS.1817 or g.32468.CDS.460 or g.32468.CDS.550 or g.32468.CDS.1376)) | -
L-methionyl-L-alanine transport via ABC system | ATP [cytosol] + H2O [cytosol] + L-methionyl-L-alanine [extracellular space] → ADP [cytosol] + H+ [cytosol] + L-methionyl-L-alanine [cytosol] + phosphate [cytosol] | several | - | (g.32468.CDS.1640 or g.32468.CDS.2720) or (g.32468.CDS.1553 or g.32468.CDS.2400) or (g.32468.CDS.2018 or g.32468.CDS.1615) or g.32468.CDS.2044 or g.32468.CDS.1642 | -
D-methionine transport via ABC system | ATP [cytosol] + H2O [cytosol] + D-Methionine [extracellular space] → ADP [cytosol] + H+ [cytosol] + D-Methionine [cytosol] + phosphate [cytosol] | several | - | unknown gene and g.32468.CDS.3754 and g.32468.CDS.3195 | -
L-methionine S-oxide transport via ABC system | ATP [cytosol] + H2O [cytosol] + L-Methionine Sulfoxide [extracellular space] → ADP [cytosol] + H+ [cytosol] + L-Methionine Sulfoxide [cytosol] + phosphate [cytosol] | several | - | unknown gene and g.32468.CDS.3754 and g.32468.CDS.3195 | -
L-methionine R-oxide transport via ABC system | ATP [cytosol] + H2O [cytosol] + L-methionine-R-sulfoxide [extracellular space] → ADP [cytosol] + H+ [cytosol] + L-methionine-R-sulfoxide [cytosol] + phosphate [cytosol] | several | - | unknown gene and g.32468.CDS.3754 and g.32468.CDS.3195 | -
L-methionine transport via ABC system | ATP [cytosol] + H2O [cytosol] + L-methionine [extracellular space] → ADP [cytosol] + H+ [cytosol] + L-methionine [cytosol] + phosphate [cytosol] | several | - | 999413.4.1645.peg or 999413.4.193_23.peg or 999413.4.3175_23.peg or 999413.4.3176_24.peg or 999413.4.3177_25.peg or 999413.4.4521_23.peg or 999413.4.4522_23.peg | -
L-methionine reversible transport via proton symport | H+ [extracellular space] + L-methionine [extracellular space] ⇌ H+ [cytosol] + L-methionine [cytosol] | several | - | 999413.4.385.peg | -
Menaquinone Secretion/ Uptake (Menaquinone 8) | Menaquinone 8 [cytosol] ⇌ Menaquinone 8 [extracellular space] | several | - | - | -
mannitol transport via PEP:Pyr PTS | D-Mannitol [extracellular space] + Phosphoenolpyruvate [cytosol] → D-Mannitol 1-phosphate [cytosol] + Pyruvate [cytosol] | several | - | (g.32468.CDS.1590 or g.32468.CDS.332 or g.32468.CDS.2090) and (g.32468.CDS.2090 or g.32468.CDS.1590 or g.32468.CDS.332) and g.32468.CDS.2586 and (g.32468.CDS.1637 or g.32468.CDS.459 or g.32468.CDS.695 or g.32468.CDS.726 or g.32468.CDS.2489) and g.32468.CDS.895 | -
manganese transport in via proton symport | H+ [extracellular space] + Mn2+ [extracellular space] → H+ [cytosol] + Mn2+ [cytosol] | several | - | - | -
Transport of Ammonium ion | Ammonium [extracellular space] ⇌ Ammonium [cytosol] | several | 3.2.1.18 | - | -
NMN permease | NMN [extracellular space] → NMN [cytosol] | several | - | 999413.4.2014_8.peg | -
O2 Transport (Diffusion) | O2 [extracellular space] ⇌ O2 [cytosol] | several | - | - | -
Fatty Acid Transport via Diffusion | octadecanoate (n-C18:0) [extracellular space] ⇌ octadecanoate (n-C18:0) [cytosol] | several | - | - | -
Lead (Pb+2) ABC transporter | ATP [cytosol] + H2O [cytosol] + Lead [cytosol] → ADP [cytosol] + H+ [cytosol] + Lead [extracellular space] + phosphate [cytosol] | several | - | g.32468.CDS.2916 or g.32468.CDS.3688 | -
phosphate transport via ABC system | ATP [cytosol] + H2O [cytosol] + phosphate [extracellular space] → ADP [cytosol] + H+ [cytosol] + 2 phosphate [cytosol] | several | 3.6.3.27 | g.32468.CDS.3946 and g.32468.CDS.3988 and (g.32468.CDS.430 or g.32468.CDS.3823) and g.32468.CDS.3989 | -
PIt7ir | 3 Sodium [extracellular space] + phosphate [extracellular space] → 3 Sodium [cytosol] + phosphate [cytosol] | several | - | g.32468.CDS.2919 or g.32468.CDS.3687 or g.32468.CDS.2259 | -
Pantothenate transport via ECF transporter | ATP [cytosol] + H2O [cytosol] + (R)-Pantothenate [extracellular space] → ADP [cytosol] + H+ [cytosol] + phosphate [cytosol] + (R)-Pantothenate [cytosol] | several | - | 999413.4.4006.peg | -
L-proline transport via ABC system | ATP [cytosol] + H2O [cytosol] + L-proline [extracellular space] → ADP [cytosol] + H+ [cytosol] + phosphate [cytosol] + L-proline [cytosol] | several | - | (g.32468.CDS.4100 or g.32468.CDS.666 or g.32468.CDS.562) or g.32468.CDS.4241 | -
Putrescine-ABC transport | ATP [cytosol] + H2O [cytosol] + Putrescine [extracellular space] → ADP [cytosol] + H+ [cytosol] + phosphate [cytosol] + Putrescine [cytosol] | several | 3.6.3.31 | unknown genes and g.32468.CDS.4497 and g.32468.CDS.4335 and g.32468.CDS.4548 and unknown genes | -
Pyridoxamine transport via ECF transporter | ATP [cytosol] + H2O [cytosol] + Pyridoxamine [extracellular space] → ADP [cytosol] + H+ [cytosol] + phosphate [cytosol] + Pyridoxamine [cytosol] | several | - | - | -
Pyridoxine transport via ECF transporter | ATP [cytosol] + H2O [cytosol] + Pyridoxine [extracellular space] → ADP [cytosol] + H+ [cytosol] + phosphate [cytosol] + Pyridoxine [cytosol] | several | - | 999413.4.132_18.peg or 999413.4.3280_18.peg | -
Pyridoxal transport via ECF transporter | ATP [cytosol] + H2O [cytosol] + Pyridoxal [extracellular space] → ADP [cytosol] + H+ [cytosol] + phosphate [cytosol] + Pyridoxal [cytosol] | several | - | - | -
riboflavin transport in via proton symport reversible | H+ [extracellular space] + Riboflavin [extracellular space] ⇌ H+ [cytosol] + Riboflavin [cytosol] | several | - | g.32468.CDS.739 or g.32468.CDS.4761 | -
Riboflavin Transport (ATP Dependent) | ATP [cytosol] + H2O [cytosol] + Riboflavin [extracellular space] → ADP [cytosol] + H+ [cytosol] + phosphate [cytosol] + Riboflavin [cytosol] | several | - | 999413.4."4291.peg or 999413.4.630".peg | -
salicin transport via PEP:Pyr PTS | Phosphoenolpyruvate [cytosol] + Salicin [extracellular space] → Pyruvate [cytosol] + Salicin 6-phosphate [cytosol] | several | - | (g.32468.CDS.3420 or g.32468.CDS.2810 or g.32468.CDS.2254 or g.32468.CDS.4552 or g.32468.CDS.1652 or g.32468.CDS.404 or g.32468.CDS.1581 or g.32468.CDS.2387 or g.32468.CDS.3226 or g.32468.CDS.142 or g.32468.CDS.1614 or g.32468.CDS.4410) and g.32468.CDS.895 and g.32468.CDS.2586 and (g.32468.CDS.4552 or g.32468.CDS.2254 or g.32468.CDS.2810 or g.32468.CDS.3420 or g.32468.CDS.4410 or g.32468.CDS.142 or g.32468.CDS.1614 or g.32468.CDS.3226 or g.32468.CDS.2387 or g.32468.CDS.1581 or g.32468.CDS.404 or g.32468.CDS.1652) and (g.32468.CDS.3226 or g.32468.CDS.2387 or g.32468.CDS.4410 or g.32468.CDS.1614 or g.32468.CDS.142 or g.32468.CDS.1652 or g.32468.CDS.1581 or g.32468.CDS.404 or g.32468.CDS.4552 or g.32468.CDS.3420 or g.32468.CDS.2254 or g.32468.CDS.2810) | -
D sorbitol transport via PEPPyr PTS | Phosphoenolpyruvate [cytosol] + D-glucitol [extracellular space] → Pyruvate [cytosol] + D-Sorbitol 6-phosphate [cytosol] | several | - | g.32468.CDS.2586 and g.32468.CDS.1362 and (g.32468.CDS.1885 or g.32468.CDS.1426) and (g.32468.CDS.1659 or g.32468.CDS.1235) and g.32468.CDS.895 | -
Siroheme transport via ABC system | ATP [cytosol] + H2O [cytosol] + Siroheme [extracellular space] → ADP [cytosol] + H+ [cytosol] + phosphate [cytosol] + Siroheme [cytosol] | several | - | - | -
sulfate transport in via proton symport | H+ [extracellular space] + sulfate [extracellular space] ⇌ H+ [cytosol] + sulfate [cytosol] | several | - | - | -
spermidine transport via ABC system | ATP [cytosol] + H2O [cytosol] + Spermidine [extracellular space] → ADP [cytosol] + H+ [cytosol] + phosphate [cytosol] + Spermidine [cytosol] | several | 3.6.3.31 | unknown genes and g.32468.CDS.4548 and unknown gene and g.32468.CDS.4335 and g.32468.CDS.4497 and unknown gene | -
stachyose transport via ABC system (import) | ATP [cytosol] + H2O [cytosol] + Stachyose [extracellular space] → ADP [cytosol] + H+ [cytosol] + phosphate [cytosol] + Stachyose [cytosol] | several | - | - | -
succinate transport via proton symport | H+ [extracellular space] + Succinate [extracellular space] ⇌ H+ [cytosol] + Succinate [cytosol] | several | - | - | -
sucrose transport via PEP:Pyr PTS | Phosphoenolpyruvate [cytosol] + Sucrose [extracellular space] → Pyruvate [cytosol] + Sucrose 6-phosphate [cytosol] | several | 2.7.1.69 | unknown genes and g.32468.CDS.895 and g.32468.CDS.2586 | -
taurine transport via ABC system | ATP [cytosol] + H2O [cytosol] + Taurine [extracellular space] → ADP [cytosol] + H+ [cytosol] + phosphate [cytosol] + Taurine [cytosol] | several | 3.6.3.36 | g.32468.CDS.3238 | -
Thymidine Transport in via Proton Symport Reversible | H+ [extracellular space] + Thymidine [extracellular space] ⇌ H+ [cytosol] + Thymidine [cytosol] | several | - | - | -
thiamine transport via ABC system | ATP [cytosol] + H2O [cytosol] + Thiamin [extracellular space] → ADP [cytosol] + H+ [cytosol] + phosphate [cytosol] + Thiamin [cytosol] | several | - | 999413.4.1815_24.peg or 999413.4.1816_23.peg or 999413.4.1817_25.peg or 999413.4.4596_24.peg or 999413.4.4597_23.peg | -
trehalose transport via PEP:Pyr PTS | Phosphoenolpyruvate [cytosol] + Trehalose [extracellular space] → Pyruvate [cytosol] + alpha,alpha-Trehalose 6-phosphate [cytosol] | several | 2.7.1.69 | g.32468.CDS.2586 and g.32468.CDS.1602 and g.32468.CDS.1602 and g.32468.CDS.895 | -
L-tryptophan transport in via ABC transporter | ATP [cytosol] + H2O [cytosol] + L-tryptophan [extracellular space] → ADP [cytosol] + H+ [cytosol] + phosphate [cytosol] + L-tryptophan [cytosol] | several | - | 999413.4.1643_14.peg or 999413.4.1644_15.peg or 999413.4.1645_16.peg | -
uracil transport in via proton symport | H+ [extracellular space] + uracil [extracellular space] → H+ [cytosol] + uracil [cytosol] | several | - | g.32468.CDS.2192 | -
L-valine transport via ABC system | ATP [cytosol] + H2O [cytosol] + L-valine [extracellular space] → ADP [cytosol] + H+ [cytosol] + phosphate [cytosol] + L-valine [cytosol] | several | - | 999413.4.1722_22.peg or 999413.4.1723_23.peg or 999413.4.1724_26.peg or 999413.4.1725_25.peg or 999413.4.1726_24.peg | -
L-valine reversible transport via proton symport | H+ [extracellular space] + L-valine [extracellular space] ⇌ H+ [cytosol] + L-valine [cytosol] | several | - | g.32468.CDS.1620 or (g.32468.CDS.3668 or g.32468.CDS.3476) | -
L-Valine Transport in via Sodium Symport | Sodium [extracellular space] + L-valine [extracellular space] → Sodium [cytosol] + L-valine [cytosol] | several | - | 999413.4.1807_27.peg | -
zinc transport via ABC system | ATP [cytosol] + H2O [cytosol] + Zinc [extracellular space] → ADP [cytosol] + H+ [cytosol] + phosphate [cytosol] + Zinc [cytosol] | several | 3.6.3.5 | unknown gene and g.32468.CDS.3838 and unknown gene | -
Major Facilitator(MFS) TCDB:2.A.1.14.6 | Chloride [extracellular space] ⇌ Chloride [cytosol] | several | - | - | -
Copper transport via ABC system | ATP [cytosol] + Cu2+ [extracellular space] + H2O [cytosol] → ADP [cytosol] + Cu2+ [cytosol] + H+ [cytosol] + phosphate [cytosol] | several | 3.6.3.4 | g.32468.CDS.2916 or g.32468.CDS.3688 | -
Copper export via ATPase | ATP [cytosol] + Cu2+ [cytosol] + H2O [cytosol] → ADP [cytosol] + Cu2+ [extracellular space] + H+ [cytosol] + phosphate [cytosol] | several | 3.6.3, 3.6.3.4 | g.32468.CDS.3688 or g.32468.CDS.2916 | -
Folate Transport by ABCa11 | ATP [cytosol] + Folate [cytosol] + H2O [cytosol] → ADP [cytosol] + Folate [extracellular space] + H+ [cytosol] + phosphate [cytosol] | several | - | 999413.4.1526_25.peg or 999413.4.1863_27.peg or 999413.4.1864_27.peg or 999413.4.1865_26.peg | -
Folate Transport via Proton Symport | Folate [extracellular space] + H+ [extracellular space] ⇌ Folate [cytosol] + H+ [cytosol] | several | - | - | -
H+/K+ Gastric/Non-Gastric P-ATPase And ABC ATPase | ATP [cytosol] + H2O [cytosol] + potassium [extracellular space] → ADP [cytosol] + H+ [extracellular space] + potassium [cytosol] + phosphate [cytosol] | several | 3.6.3.10, 3.6.3.12 | g.32468.CDS.3084 or g.32468.CDS.3023 or g.32468.CDS.3417 | -
potassium transport via uniport reversible (facilitated diffusion) | potassium [extracellular space] ⇌ potassium [cytosol] | several | - | - | -
potassium proton antiporter irreversible | H+ [extracellular space] + potassium [cytosol] → H+ [cytosol] + potassium [extracellular space] | several | - | g.32468.CDS.2698 or g.32468.CDS.3718 or (g.32468.CDS.3995 or g.32468.CDS.3595) or g.32468.CDS.2717 | -
magnesium transport via ABC system | ATP [cytosol] + H2O [cytosol] + magnesium [extracellular space] → ADP [cytosol] + H+ [cytosol] + magnesium [cytosol] + phosphate [cytosol] | several | 3.6.3.2 | - | -
magnesium transport in/out via permease (no H+) | magnesium [cytosol] ⇌ magnesium [extracellular space] | several | - | g.32468.CDS.1238 or (g.32468.CDS.3305 or g.32468.CDS.2358) | -
D-ribose transport out via ABC system | ATP [cytosol] + H2O [cytosol] + D-ribose [cytosol] → ADP [cytosol] + H+ [cytosol] + phosphate [cytosol] + D-ribose [extracellular space] | several | - | unknown gene and g.32468.CDS.3146 and unknown genes | -
D-ribose transport via ABC system | ATP [cytosol] + H2O [cytosol] + D-ribose [extracellular space] → ADP [cytosol] + H+ [cytosol] + phosphate [cytosol] + D-ribose [cytosol] | several | 3.6.3.17 | unknown genes and g.32468.CDS.3146 and unknown gene | -

Genes: g.32468.CDS.895, g.32468.CDS.2586, g.32468.CDS.1640, g.32468.CDS.2720, g.32468.CDS.1553, g.32468.CDS.2400, g.32468.CDS.1615, g.32468.CDS.2018, g.32468.CDS.2044, g.32468.CDS.1642, g.32468.CDS.4410, g.32468.CDS.142, g.32468.CDS.1614, g.32468.CDS.3226, g.32468.CDS.2387, g.32468.CDS.1581, g.32468.CDS.404, g.32468.CDS.1652, g.32468.CDS.4552, g.32468.CDS.2254, g.32468.CDS.2810, g.32468.CDS.3420, g.32468.CDS.4103, g.32468.CDS.3202, g.32468.CDS.3528, 999413.4.2497_16.peg, g.32468.CDS.2916, g.32468.CDS.3688, g.32468.CDS.2982, g.32468.CDS.2445, g.32468.CDS.4870, g.32468.CDS.1257, g.32468.CDS.1104, g.32468.CDS.4134, g.32468.CDS.1959, g.32468.CDS.766, g.32468.CDS.1009, g.32468.CDS.630, g.32468.CDS.1406, g.32468.CDS.407, g.32468.CDS.1601, g.32468.CDS.1177, g.32468.CDS.2487, g.32468.CDS.2995, g.32468.CDS.3315, g.32468.CDS.595, g.32468.CDS.3018, g.32468.CDS.4845, g.32468.CDS.2649, g.32468.CDS.1714, g.32468.CDS.1305, g.32468.CDS.1264, g.32468.CDS.1949, g.32468.CDS.1274, g.32468.CDS.190, g.32468.CDS.2879, g.32468.CDS.1722, g.32468.CDS.2004, g.32468.CDS.888, g.32468.CDS.488, g.32468.CDS.4748, g.32468.CDS.335, g.32468.CDS.1078, g.32468.CDS.781, g.32468.CDS.849, g.32468.CDS.2061, g.32468.CDS.1894, g.32468.CDS.1512, g.32468.CDS.1278, g.32468.CDS.882, g.32468.CDS.1808, g.32468.CDS.2576, g.32468.CDS.1095, g.32468.CDS.1845, g.32468.CDS.2358, g.32468.CDS.3305, g.32468.CDS.391, g.32468.CDS.527, g.32468.CDS.4736, g.32468.CDS.4160, g.32468.CDS.3146, g.32468.CDS.4303, g.32468.CDS.3776, g.32468.CDS.4246, g.32468.CDS.4627, 999413.4.1526_25.peg, 999413.4.1863_27.peg, 999413.4.1864_27.peg, 999413.4.1865_26.peg, g.32468.CDS.1063, g.32468.CDS.2704, g.32468.CDS.2953, g.32468.CDS.1431, g.32468.CDS.640, g.32468.CDS.484, g.32468.CDS.748, g.32468.CDS.1340, g.32468.CDS.1190, g.32468.CDS.2431, g.32468.CDS.1698, g.32468.CDS.1936, g.32468.CDS.1249, g.32468.CDS.2876, g.32468.CDS.992, g.32468.CDS.551, g.32468.CDS.1312, g.32468.CDS.1610, g.32468.CDS.2507, g.32468.CDS.999, g.32468.CDS.787, g.32468.CDS.2367, g.32468.CDS.2571, g.32468.CDS.1169, g.32468.CDS.1566, g.32468.CDS.362, g.32468.CDS.1101, g.32468.CDS.1082, g.32468.CDS.2469, g.32468.CDS.2936, g.32468.CDS.1929, g.32468.CDS.1154, g.32468.CDS.4719, g.32468.CDS.1256, g.32468.CDS.865, g.32468.CDS.559, g.32468.CDS.1109, g.32468.CDS.666, g.32468.CDS.562, g.32468.CDS.4100, g.32468.CDS.4241, g.32468.CDS.3424, g.32468.CDS.4419, g.32468.CDS.3084, g.32468.CDS.3023, g.32468.CDS.3417, g.32468.CDS.515, g.32468.CDS.2498, 999413.4.1722_22.peg, 999413.4.1723_23.peg, 999413.4.1724_26.peg, 999413.4.1725_25.peg, 999413.4.1726_24.peg, g.32468.CDS.1620, g.32468.CDS.3476, g.32468.CDS.3668, 999413.4.1807_27.peg, g.32468.CDS.2698, g.32468.CDS.3718, g.32468.CDS.3995, g.32468.CDS.3595, g.32468.CDS.2717, 999413.4.4333_23.peg, g.32468.CDS.1476, g.32468.CDS.1525, g.32468.CDS.1540, g.32468.CDS.1586, g.32468.CDS.1094, g.32468.CDS.4361, g.32468.CDS.1482, g.32468.CDS.1408, g.32468.CDS.3, g.32468.CDS.4883, g.32468.CDS.4320, g.32468.CDS.2020, g.32468.CDS.810, g.32468.CDS.780, g.32468.CDS.1391, g.32468.CDS.934, g.32468.CDS.294, g.32468.CDS.3764, g.32468.CDS.3867, g.32468.CDS.381, g.32468.CDS.72, g.32468.CDS.663, g.32468.CDS.3421, g.32468.CDS.788, g.32468.CDS.1998, g.32468.CDS.3833, g.32468.CDS.1180, g.32468.CDS.916, g.32468.CDS.981, g.32468.CDS.325, g.32468.CDS.550, g.32468.CDS.900, g.32468.CDS.899, g.32468.CDS.806, g.32468.CDS.337, g.32468.CDS.1817, g.32468.CDS.252, g.32468.CDS.1623, g.32468.CDS.418, g.32468.CDS.1596, g.32468.CDS.2344, g.32468.CDS.1975, g.32468.CDS.820, g.32468.CDS.1468, g.32468.CDS.541, g.32468.CDS.1174, g.32468.CDS.262, g.32468.CDS.1036, g.32468.CDS.1142, g.32468.CDS.3962, g.32468.CDS.82, g.32468.CDS.1697, g.32468.CDS.4678, g.32468.CDS.1326, g.32468.CDS.399, g.32468.CDS.3027, g.32468.CDS.1854, g.32468.CDS.1337, g.32468.CDS.451, g.32468.CDS.1715, g.32468.CDS.1499, g.32468.CDS.878, g.32468.CDS.349, g.32468.CDS.1655, g.32468.CDS.5, g.32468.CDS.513, g.32468.CDS.1662, g.32468.CDS.1973, g.32468.CDS.1212, g.32468.CDS.2682, g.32468.CDS.1355, g.32468.CDS.1386, g.32468.CDS.3445, g.32468.CDS.4926, g.32468.CDS.361, g.32468.CDS.4155, g.32468.CDS.230, g.32468.CDS.1279, g.32468.CDS.279, g.32468.CDS.627, g.32468.CDS.1224, g.32468.CDS.3599, g.32468.CDS.1682, g.32468.CDS.148, g.32468.CDS.379, g.32468.CDS.1189, g.32468.CDS.4020, g.32468.CDS.17, g.32468.CDS.1733, g.32468.CDS.2703, g.32468.CDS.1091, g.32468.CDS.460, g.32468.CDS.1376, g.32468.CDS.3754, g.32468.CDS.3195, 999413.4.1645.peg, 999413.4.193_23.peg, 999413.4.3175_23.peg, 999413.4.3176_24.peg, 999413.4.3177_25.peg, 999413.4.4521_23.peg, 999413.4.4522_23.peg, 999413.4.385.peg, g.32468.CDS.1238, g.32468.CDS.1590, g.32468.CDS.332, g.32468.CDS.2090, g.32468.CDS.1637, g.32468.CDS.459, g.32468.CDS.695, g.32468.CDS.726, g.32468.CDS.2489, 999413.4.2014_8.peg, g.32468.CDS.3946, g.32468.CDS.3988, g.32468.CDS.430, g.32468.CDS.3823, g.32468.CDS.3989, g.32468.CDS.2919, g.32468.CDS.3687, g.32468.CDS.2259, 999413.4.4006.peg, g.32468.CDS.4497, g.32468.CDS.4335, g.32468.CDS.4548, 999413.4.132_18.peg, 999413.4.3280_18.peg, g.32468.CDS.739, g.32468.CDS.4761, 999413.4."4291.peg, 999413.4.630".peg, g.32468.CDS.1362, g.32468.CDS.1885, g.32468.CDS.1426, g.32468.CDS.1659, g.32468.CDS.1235, g.32468.CDS.3238, 999413.4.1815_24.peg, 999413.4.1816_23.peg, 999413.4.1817_25.peg, 999413.4.4596_24.peg, 999413.4.4597_23.peg, g.32468.CDS.1602, 999413.4.1643_14.peg, 999413.4.1644_15.peg, 999413.4.1645_16.peg, g.32468.CDS.2192, g.32468.CDS.3838

Subsystem: Transport, extracellular